sucrose biosynthesis III in an organism or community that the file does not name
Subsystem of GCA_900106755.1 (dienerlab/2026_strain_course), a genome-scale metabolic model of an organism or community that the file does not name. It holds 4 reactions and 3 genes.

reaction | equation | compartment | EC | gene rule | PMID
D-glucose-6-phosphate aldose-ketose-isomerase | D-glucose-6-phosphate ⇌ D-fructose-6-phosphate | cytosol | 5.3.1.9 | FNNN01000001_1_104 or FNNN01000008_1_145 or FNNN01000033_1_36 | -
beta-D-Glucose 6-phosphate ketol-isomerase | beta-D-Glucose 6-phosphate ⇌ D-fructose-6-phosphate | cytosol | 5.3.1.9 | FNNN01000001_1_104 or FNNN01000008_1_145 or FNNN01000033_1_36 | -
alpha-D-Glucose 6-phosphate ketol-isomerase | D-glucose-6-phosphate ⇌ beta-D-Glucose 6-phosphate | cytosol | 5.3.1.9 | FNNN01000001_1_104 or FNNN01000008_1_145 or FNNN01000033_1_36 | -
alpha-D-Glucose 6-phosphate ketol-isomerase | 6-O-phosphonato-alpha-D-glucopyranose ⇌ 6-O-phosphonato-beta-D-fructofuranose | cytosol | 5.3.1.9 | FNNN01000001_1_104 or FNNN01000008_1_145 or FNNN01000033_1_36 | -

Genes: FNNN01000001_1_104, FNNN01000008_1_145, FNNN01000033_1_36